One subsystem of Odoribacter_splanchnicus_1651_6_DSM_20712 (opencobra/cobratoolbox), a genome-scale metabolic model of Odoribacter splanchnicus: 137 reactions and 18 genes.

1. 14-methyl-hexa-decanoyl-ACP[acyl-carrier-protein] transferase
   Coenzyme A + 14-methyl-hexa-decanoyl-ACP <-> acyl carrier protein + fa12coa,Anteiso-C17:0 CoA Anteisoheptadecanoyl-CoA  (cytosol)
   Genes: 709991.5.peg.3750 or 709991.5.peg.3191

2. 2-methylbutanoyl-CoA[acyl-carrier-protein] transferase
   2-methylbutanoyl-CoA(4-) + acyl carrier protein <-> Coenzyme A + 2-methylbutanoyl-ACP,2-methylbutyryl-ACP  (cytosol)
   Genes: 709991.5.peg.3750 or 709991.5.peg.3191

3. 12-methyl-tetra-decanoyl-ACP[acyl-carrier-protein] transferase
   Coenzyme A + 12-methyl-tetra-decanoyl-ACP <-> acyl carrier protein + fa4coa,Anteiso-C15:0 CoA Anteisopentadecanoyl-CoA  (cytosol)
   Genes: 709991.5.peg.3750 or 709991.5.peg.3191

4. 2-methylpropionyl-CoA[acyl-carrier-protein] transferase
   acyl carrier protein + isobutyryl-CoA(4-) <-> Coenzyme A + 2-methylpropionyl-ACP,isobutyryl-ACP  (cytosol)
   Genes: 709991.5.peg.3750 or 709991.5.peg.3191

5. 14-methyl-pentadecanoyl-ACP[acyl-carrier-protein] transferase
   Coenzyme A + 14-methyl-pentadecanoyl-ACP <-> acyl carrier protein + fa6coa,Iso-C16:0 CoA Isohexadecanoyl-CoA  (cytosol)
   Genes: 709991.5.peg.3750 or 709991.5.peg.3191

6. 15-methyl-hexa-decanoyl-ACP[acyl-carrier-protein] transferase
   Coenzyme A + 15-methyl-hexa-decanoyl-ACP <-> acyl carrier protein + fa11coa, Iso-C17:0 CoA Isoheptadecanoyl-CoA  (cytosol)
   Genes: 709991.5.peg.3750 or 709991.5.peg.3191

7. 13-methyl-tetra-decanoyl-ACP[acyl-carrier-protein] transferase
   Coenzyme A + 13-methyl-tetra-decanoyl-ACP <-> acyl carrier protein + fa3coa,Iso-C15:0 CoA Isopentadecanoyl-CoA  (cytosol)
   Genes: 709991.5.peg.3750 or 709991.5.peg.3191

8. 12-methyl-tridecanoyl-ACP[acyl-carrier-protein] transferase
   Coenzyme A + 12-methyl-tridecanoyl-ACP <-> acyl carrier protein + fa1coa,Iso-C14:0 CoA Isotetradecanoyl-CoA  (cytosol)
   Genes: 709991.5.peg.3750 or 709991.5.peg.3191

9. 3-methylbutanoyl-CoA[acyl-carrier-protein] transferase
   acyl carrier protein + Isovaleryl-CoA <-> Coenzyme A + 3-methylbutanoyl-ACP,isovaleryl-ACP  (cytosol)
   Genes: 709991.5.peg.3750 or 709991.5.peg.3191

10. hexadecanoyl-ACP[acyl-carrier-protein] transferase
   Coenzyme A + Palmitoyl-ACP (n-C16:0ACP) <-> acyl carrier protein + Palmitoyl-CoA (n-C16:0CoA)  (cytosol)
   Genes: 709991.5.peg.3750 or 709991.5.peg.3191

11. stearyl-ACP[acyl-carrier-protein] transferase
   Coenzyme A + Octadecanoyl-ACP (n-C18:0ACP) <-> acyl carrier protein + Stearoyl-CoA (n-C18:0CoA)  (cytosol)
   Genes: 709991.5.peg.3750 or 709991.5.peg.3191

12. tetradecanoyl-ACP[acyl-carrier-protein] transferase
   Coenzyme A + Myristoyl-ACP (n-C14:0ACP) <-> acyl carrier protein + Tetradecanoyl-CoA (n-C14:0CoA)  (cytosol)
   Genes: 709991.5.peg.3750 or 709991.5.peg.3191

13. isoheptadecanoyl-1-acylglycerol-3-phosphate O-acyltransferase
   fa11coa, Iso-C17:0 CoA Isoheptadecanoyl-CoA + 1-isoheptadecanoyl-sn-glycerol 3-phosphate (15-methyl-hexadecanoyl, iso-C17) -> Coenzyme A + 1,2-diisoheptadecanoyl-sn-glycerol 3-phosphate (15-methyl-hexadecanoyl, iso-C17)  (cytosol)

14. isoheptadecanoyl-phosphatidate cytidylyltransferase
   proton + 1,2-diisoheptadecanoyl-sn-glycerol 3-phosphate (15-methyl-hexadecanoyl, iso-C17) + CTP -> Diphosphate + CDP-1,2-diisoheptadecanoylglycerol (15-methyl-hexadecanoyl, iso-C17)  (cytosol)
   Genes: 709991.5.peg.517

15. isoheptadecanoyl-CDPdiacylglycerolsn-glycerol-3-phosphate 3-phosphatidyltransferase
   CDP-1,2-diisoheptadecanoylglycerol (15-methyl-hexadecanoyl, iso-C17) + Glycerol 3-phosphate -> proton + CMP + Phosphatidylglycerophosphate (15-methyl-hexadecanoyl, iso-C17)  (cytosol)

16. isoheptadecanoyl-Phosphatidylglycerophosphate phosphohydrolase
   Water + Phosphatidylglycerophosphate (15-methyl-hexadecanoyl, iso-C17) -> hydrogenphosphate + Phosphatidylglycerol (15-methyl-hexadecanoyl, iso-C17)  (cytosol)

17. isoheptadecanoyl-cardiolipin synthase
   2 Phosphatidylglycerol (15-methyl-hexadecanoyl, iso-C17) <-> Glycerol + cardiolipin (15-methyl-hexadecanoyl, iso-C17)  (cytosol)
   Genes: 709991.5.peg.3524

18. myristoyl-cardiolipin synthase
   2 Phosphatidylglycerol (ditetradecanoyl, n-C14:0) <-> Glycerol + cardiolipin (tetratetradecanoyl, n-C14:0)  (cytosol)
   Genes: 709991.5.peg.3524

19. palmitoyl-cardiolipin synthase
   2 Phosphatidylglycerol (dihexadecanoyl, n-C16:0) <-> Glycerol + cardiolipin (tetrahexadecanoyl, n-C16:0)  (cytosol)
   Genes: 709991.5.peg.3524

20. stearoyl-cardiolipin synthase
   2 Phosphatidylglycerol (dioctadecanoyl, n-C18:0) <-> Glycerol + cardiolipin (tetraoctadecanoyl, n-C18:0)  (cytosol)
   Genes: 709991.5.peg.3524

21. anteisopentadecanoyl-cardiolipin synthase
   2 Phosphatidylglycerol (12-methyl-tetradecanoyl, anteiso-C15) <-> Glycerol + cardiolipin (12-methyl-tetradecanoyl, anteiso-C15)  (cytosol)
   Genes: 709991.5.peg.3524

22. anteisoheptadecanoyl-cardiolipin synthase
   2 Phosphatidylglycerol (14-methyl-hexadecanoyl, anteiso-C17) <-> Glycerol + cardiolipin (14-methyl-hexadecanoyl, anteiso-C17)  (cytosol)
   Genes: 709991.5.peg.3524

23. isotetradecanoyl-cardiolipin synthase
   2 Phosphatidylglycerol (12-methyltridecanoyl, iso-C14) <-> Glycerol + cardiolipin (12-methyl-tridecanoyl, iso-C14)  (cytosol)
   Genes: 709991.5.peg.3524

24. isopentadecanoyl-cardiolipin synthase
   2 Phosphatidylglycerol (13-methyltetradecanoyl, iso-C15) <-> Glycerol + cardiolipin (13-methyl-tetradecanoyl, iso-C15)  (cytosol)
   Genes: 709991.5.peg.3524

25. isohexadecanoyl-cardiolipin synthase
   2 Phosphatidylglycerol (14-methylpentadecanoyl, iso-C16) <-> Glycerol + cardiolipin (14-methyl-pentadecanoyl, iso-C16)  (cytosol)
   Genes: 709991.5.peg.3524

26. glycerol kinase, EC 2.7.1.30
   ATP + Glycerol -> proton + ADP + Glycerol 3-phosphate  (cytosol)
   Genes: 709991.5.peg.3543

27. anteisoheptadecanoyl-glycerol-3-phosphate O-acyltransferase
   fa12coa,Anteiso-C17:0 CoA Anteisoheptadecanoyl-CoA + Glycerol 3-phosphate -> Coenzyme A + 1-anteisoheptadecanoyl-sn-glycerol 3-phosphate (14-methyl-hexadecanoyl, anteiso-C17)  (cytosol)

28. anteisoheptadecanoyl-1-acylglycerol-3-phosphate O-acyltransferase
   1-anteisoheptadecanoyl-sn-glycerol 3-phosphate (14-methyl-hexadecanoyl, anteiso-C17) + fa12coa,Anteiso-C17:0 CoA Anteisoheptadecanoyl-CoA -> Coenzyme A + 1,2-dianteisoheptadecanoyl-sn-glycerol 3-phosphate (14-methyl-hexadecanoyl, anteiso-C17)  (cytosol)

29. anteisoheptadecanoyl-phosphatidate cytidylyltransferase
   proton + 1,2-dianteisoheptadecanoyl-sn-glycerol 3-phosphate (14-methyl-hexadecanoyl, anteiso-C17) + CTP -> Diphosphate + CDP-1,2-dianteisoheptadecanoylglycerol (14-methyl-hexadecanoyl, anteiso-C17)  (cytosol)
   Genes: 709991.5.peg.517

30. anteisoheptadecanoyl-CDPdiacylglycerolsn-glycerol-3-phosphate 3-phosphatidyltransferase
   CDP-1,2-dianteisoheptadecanoylglycerol (14-methyl-hexadecanoyl, anteiso-C17) + Glycerol 3-phosphate -> proton + CMP + Phosphatidylglycerophosphate (14-methyl-hexadecanoyl, anteiso-C17)  (cytosol)

31. anteisoheptadecanoyl-Phosphatidylglycerophosphate phosphohydrolase
   Water + Phosphatidylglycerophosphate (14-methyl-hexadecanoyl, anteiso-C17) -> hydrogenphosphate + Phosphatidylglycerol (14-methyl-hexadecanoyl, anteiso-C17)  (cytosol)

32. anteisoheptadecanoyl-CDPdiacylglycerol-serine O-phosphatidyltransferase
   CDP-1,2-dianteisoheptadecanoylglycerol (14-methyl-hexadecanoyl, anteiso-C17) + L-serine -> proton + CMP + Phosphatidylserine (14-methyl-hexadecanoyl, anteiso-C17)  (cytosol)
   Genes: 709991.5.peg.3339

33. anteisoheptadecanoyl-phosphatidylserine decarboxylase
   proton + Phosphatidylserine (14-methyl-hexadecanoyl, anteiso-C17) -> carbon dioxide + Phosphatidylethanolamine (14-methyl-hexadecanoyl, anteiso-C17)  (cytosol)
   Genes: 709991.5.peg.516

34. isoheptadecanoyl-glycerol-3-phosphate O-acyltransferase
   fa11coa, Iso-C17:0 CoA Isoheptadecanoyl-CoA + Glycerol 3-phosphate -> Coenzyme A + 1-isoheptadecanoyl-sn-glycerol 3-phosphate (15-methyl-hexadecanoyl, iso-C17)  (cytosol)

35. glycerol-3-phosphate dehydrogenase (NAD), EC 1.1.1.8, 1.1.1.94
   Nicotinamide adenine dinucleotide + Glycerol 3-phosphate <-> proton + Nicotinamide adenine dinucleotide - reduced + Dihydroxyacetone phosphate  (cytosol)
   Genes: 709991.5.peg.1779

36. alkaline phosphatase, EC 3.1.3, 3.1.3.1, 3.1.3.2
   Water + Dihydroxyacetone phosphate -> hydrogenphosphate + glycerone  (cytosol)
   Genes: 709991.5.peg.204 or 709991.5.peg.1757 or 709991.5.peg.2723

37. glycerol-3-phosphate dehydrogenase (NADP), EC 1.1.1.94
   Nicotinamide adenine dinucleotide phosphate + Glycerol 3-phosphate <-> proton + Nicotinamide adenine dinucleotide phosphate - reduced + Dihydroxyacetone phosphate  (cytosol)
   Genes: 709991.5.peg.1779

38. glycerol-3-phosphate dehydrogenase (ubiquinone-8)
   Ubiquinone-8 + Glycerol 3-phosphate -> Dihydroxyacetone phosphate + Ubiquinol-8  (cytosol)
   Genes: 709991.5.peg.3549 and 709991.5.peg.3548

39. glycerol-3-phosphate dehydrogenase (menaquinone-8)
   Menaquinone 8 + Glycerol 3-phosphate -> Dihydroxyacetone phosphate + Menaquinol 8  (cytosol)
   Genes: 709991.5.peg.3549 and 709991.5.peg.3548

40. glycerol-3-phosphate dehydrogenase (demethylmenaquinone-8), EC 1.1.99.5
   2-Demethylmenaquinone 8 + Glycerol 3-phosphate -> Dihydroxyacetone phosphate + 2-Demethylmenaquinol 8  (cytosol)
   Genes: 709991.5.peg.3549 and 709991.5.peg.3548

41. glycerol 3 phosphate dehydrogenase FAD irreversible
   Flavin adenine dinucleotide oxidized + Glycerol 3-phosphate -> Dihydroxyacetone phosphate + Flavin adenine dinucleotide reduced  (cytosol)
   Genes: 709991.5.peg.3548 or 709991.5.peg.3549

42. Phosphatidylglycerol synthase (n-C18:0), EC 2.7.8.5
   CDP-1,2-dioctadecanoylglycerol + Glycerol 3-phosphate -> proton + CMP + Phosphatidylglycerophosphate (dioctadecanoyl, n-C18:0)  (cytosol)

43. phosphatidylglycerol phosphate phosphatase (n-C18:0), EC 3.1.3.27
   Water + Phosphatidylglycerophosphate (dioctadecanoyl, n-C18:0) -> hydrogenphosphate + Phosphatidylglycerol (dioctadecanoyl, n-C18:0)  (cytosol)

44. Phospholipase A1 (phosphatidylglycerol, n-C18:0)
   Water + Phosphatidylglycerol (dioctadecanoyl, n-C18:0) -> proton + octadecanoate (n-C18:0) + 2-Acyl-sn-glycero-3-phosphoglycerol (n-C18:0)  (cytosol)
   Genes: 709991.5.peg.404

45. Phospholipase A1 (phosphatidylethanolamine, n-C18:0), reversed
   proton + octadecanoate (n-C18:0) + 2-Acyl-sn-glycero-3-phosphoethanolamine (n-C18:0) -> Water + phosphatidylethanolamine (dioctadecanoyl, n-C18:0)  (cytosol)
   Genes: 709991.5.peg.404

46. Phospholipase A2 (phosphatidylethanolamine, n-C18:0)
   Water + phosphatidylethanolamine (dioctadecanoyl, n-C18:0) -> proton + octadecanoate (n-C18:0) + 1-Acyl-sn-glycero-3-phosphoethanolamine (n-C18:0)  (cytosol)
   Genes: 709991.5.peg.404

47. Phospholipase A2 (phosphatidylglycerol, n-C18:0)
   Water + Phosphatidylglycerol (dioctadecanoyl, n-C18:0) -> proton + octadecanoate (n-C18:0) + 1-Acyl-sn-glycero-3-phosphoglycerol (n-C18:0)  (cytosol)
   Genes: 709991.5.peg.404

48. isoheptadecanoyl-CDPdiacylglycerol-serine O-phosphatidyltransferase
   CDP-1,2-diisoheptadecanoylglycerol (15-methyl-hexadecanoyl, iso-C17) + L-serine -> proton + CMP + Phosphatidylserine (15-methyl-hexadecanoyl, iso-C17)  (cytosol)
   Genes: 709991.5.peg.3339

49. isoheptadecanoyl-phosphatidylserine decarboxylase
   proton + Phosphatidylserine (15-methyl-hexadecanoyl, iso-C17) -> carbon dioxide + Phosphatidylethanolamine (15-methyl-hexadecanoyl, iso-C17)  (cytosol)
   Genes: 709991.5.peg.516

50. apolipoprotein N acyl transferase
   Water + 2,3,4,5-Tetrahydrodipicolinate + Acetyl-CoA <-> Coenzyme A + N Acetyl L 2 amino 6 oxopimelate  (cytosol)
   Genes: 709991.5.peg.997

51. diacylglycerol kinase (n-C12:0)
   ATP + 1,2-Diacyl-sn-glycerol (didodecanoyl, n-C12:0) -> proton + ADP + 1,2-didodecanoyl-sn-glycerol 3-phosphate  (cytosol)
   Genes: 709991.5.peg.1667

52. CDP-diacylglycerol synthetase (n-C12:0), EC 2.7.7.41
   proton + CTP + 1,2-didodecanoyl-sn-glycerol 3-phosphate -> Diphosphate + CDP-1,2-didodecanoylglycerol  (cytosol)
   Genes: 709991.5.peg.517

53. Phosphatidylserine syntase (n-C12:0), EC 2.7.8.8
   CDP-1,2-didodecanoylglycerol + L-serine -> proton + CMP + phosphatidylserine (didodecanoyl, n-C12:0)  (cytosol)
   Genes: 709991.5.peg.3339

54. Phosphatidylserine decarboxylase (n-C12:0), EC 4.1.1.65
   proton + phosphatidylserine (didodecanoyl, n-C12:0) -> carbon dioxide + phosphatidylethanolamine (didodecanoyl, n-C12:0)  (cytosol)
   Genes: 709991.5.peg.516

55. Phospholipase A1 (phosphatidylethanolamine, n-C12:0)
   Water + phosphatidylethanolamine (didodecanoyl, n-C12:0) -> proton + laurate + 2-Acyl-sn-glycero-3-phosphoethanolamine (n-C12:0)  (cytosol)
   Genes: 709991.5.peg.404

56. Phospholipase A2 (phosphatidylethanolamine, n-C12:0)
   Water + phosphatidylethanolamine (didodecanoyl, n-C12:0) -> proton + laurate + 1-Acyl-sn-glycero-3-phosphoethanolamine (n-C12:0)  (cytosol)
   Genes: 709991.5.peg.404

57. Phospholipase A1 (phosphatidate, n-C12:0)
   Water + 1,2-didodecanoyl-sn-glycerol 3-phosphate -> 2-dodecanoyl-sn-glycerol 3-phosphate + laurate  (cytosol)
   Genes: 709991.5.peg.404

58. Phospholipase A2 (phosphatidate, n-C12:0)
   Water + 1,2-didodecanoyl-sn-glycerol 3-phosphate -> proton + laurate + 1-acyl-sn-glycerol 3-phosphate(2-)  (cytosol)
   Genes: 709991.5.peg.404

59. diacylglycerol kinase (n-C14:0)
   ATP + 1,2-Diacyl-sn-glycerol (ditetradecanoyl, n-C14:0) -> proton + ADP + 1,2-ditetradecanoyl-sn-glycerol 3-phosphate  (cytosol)
   Genes: 709991.5.peg.1667

60. CDP-diacylglycerol synthetase (n-C14:0), EC 2.7.7.41
   proton + CTP + 1,2-ditetradecanoyl-sn-glycerol 3-phosphate -> Diphosphate + CDP-1,2-ditetradecanoylglycerol  (cytosol)
   Genes: 709991.5.peg.517

61. Phosphatidylserine syntase (n-C14:0)
   CDP-1,2-ditetradecanoylglycerol + L-serine -> proton + CMP + phosphatidylserine (ditetradecanoyl, n-C14:0)  (cytosol)
   Genes: 709991.5.peg.3339

62. Phosphatidylserine decarboxylase (n-C14:0)
   proton + phosphatidylserine (ditetradecanoyl, n-C14:0) -> carbon dioxide + phosphatidylethanolamine (ditetradecanoyl, n-C14:0)  (cytosol)
   Genes: 709991.5.peg.516

63. Phospholipase A1 (phosphatidylethanolamine, n-C14:0)
   Water + phosphatidylethanolamine (ditetradecanoyl, n-C14:0) -> proton + tetradecanoate (n-C14:0) + 2-Acyl-sn-glycero-3-phosphoethanolamine (n-C14:0)  (cytosol)
   Genes: 709991.5.peg.404

64. Phospholipase A2 (phosphatidylethanolamine, n-C14:0)
   Water + phosphatidylethanolamine (ditetradecanoyl, n-C14:0) -> proton + tetradecanoate (n-C14:0) + 1-Acyl-sn-glycero-3-phosphoethanolamine (n-C14:0)  (cytosol)
   Genes: 709991.5.peg.404

65. Phospholipase A1 (phosphatidate, n-C14:0)
   Water + 1,2-ditetradecanoyl-sn-glycerol 3-phosphate -> tetradecanoate (n-C14:0) + 2-tetradecanoyl-sn-glycerol 3-phosphate  (cytosol)
   Genes: 709991.5.peg.404

66. Phospholipase A2 (phosphatidate, n-C14:0)
   Water + 1,2-ditetradecanoyl-sn-glycerol 3-phosphate -> proton + tetradecanoate (n-C14:0) + 1-tetradecanoyl-sn-glycerol 3-phosphate  (cytosol)
   Genes: 709991.5.peg.404

67. diacylglycerol kinase (n-C14:1)
   ATP + 1,2-Diacyl-sn-glycerol (ditetradec-7-enoyl, n-C14:1) -> proton + ADP + 1,2-ditetradec-7-enoyl-sn-glycerol 3-phosphate  (cytosol)
   Genes: 709991.5.peg.1667

68. CDP-diacylglycerol synthetase (n-C14:1), EC 2.7.7.41
   proton + CTP + 1,2-ditetradec-7-enoyl-sn-glycerol 3-phosphate -> Diphosphate + CDP-1,2-ditetradec-7-enoylglycerol  (cytosol)
   Genes: 709991.5.peg.517

69. Phosphatidylserine syntase (n-C14:1)
   CDP-1,2-ditetradec-7-enoylglycerol + L-serine -> proton + CMP + phosphatidylserine (ditetradec-7-enoyl, n-C14:1)  (cytosol)
   Genes: 709991.5.peg.3339

70. Phosphatidylserine decarboxylase (n-C14:1)
   proton + phosphatidylserine (ditetradec-7-enoyl, n-C14:1) -> carbon dioxide + phosphatidylethanolamine (ditetradec-7-enoyl, n-C14:1)  (cytosol)
   Genes: 709991.5.peg.516

71. Phospholipase A1 (phosphatidylethanolamine, n-C14:1)
   Water + phosphatidylethanolamine (ditetradec-7-enoyl, n-C14:1) -> proton + tetradecenoate (n-C14:1) + 2-Acyl-sn-glycero-3-phosphoethanolamine (n-C14:1)  (cytosol)
   Genes: 709991.5.peg.404

72. Phospholipase A2 (phosphatidylethanolamine, n-C14:1)
   Water + phosphatidylethanolamine (ditetradec-7-enoyl, n-C14:1) -> proton + tetradecenoate (n-C14:1) + 1-Acyl-sn-glycero-3-phosphoethanolamine (n-C14:1)  (cytosol)
   Genes: 709991.5.peg.404

73. Phospholipase A1 (phosphatidate, n-C14:1)
   Water + 1,2-ditetradec-7-enoyl-sn-glycerol 3-phosphate -> 2-tetradec-7-enoyl-sn-glycerol 3-phosphate + tetradecenoate (n-C14:1)  (cytosol)
   Genes: 709991.5.peg.404

74. Phospholipase A2 (phosphatidate, n-C14:1)
   Water + 1,2-ditetradec-7-enoyl-sn-glycerol 3-phosphate -> proton + tetradecenoate (n-C14:1) + 1-tetradec-7-enoyl-sn-glycerol 3-phosphate  (cytosol)
   Genes: 709991.5.peg.404

75. diacylglycerol kinase (n-C16:0), EC 2.7.1.107
   ATP + 1,2-Diacyl-sn-glycerol (dihexadecanoyl, n-C16:0) -> proton + ADP + 1,2-dihexadecanoyl-sn-glycerol 3-phosphate  (cytosol)
   Genes: 709991.5.peg.1667

76. CDP-diacylglycerol synthetase (n-C16:0), EC 2.7.7.41
   proton + CTP + 1,2-dihexadecanoyl-sn-glycerol 3-phosphate -> Diphosphate + CDP-1,2-dihexadecanoylglycerol  (cytosol)
   Genes: 709991.5.peg.517

77. Phosphatidylserine syntase (n-C16:0), EC 2.7.8.8
   CDP-1,2-dihexadecanoylglycerol + L-serine -> proton + CMP + phosphatidylserine (dihexadecanoyl, n-C16:0)  (cytosol)
   Genes: 709991.5.peg.3339

78. Phosphatidylserine decarboxylase (n-C16:0), EC 4.1.1.65
   proton + phosphatidylserine (dihexadecanoyl, n-C16:0) -> carbon dioxide + phosphatidylethanolamine (dihexadecanoyl, n-C16:0)  (cytosol)
   Genes: 709991.5.peg.516

79. Phospholipase A1 (phosphatidylethanolamine, n-C16:0), EC 3.1.1.32
   Water + phosphatidylethanolamine (dihexadecanoyl, n-C16:0) -> proton + Hexadecanoate (n-C16:0) + 2-Acyl-sn-glycero-3-phosphoethanolamine (n-C16:0)  (cytosol)
   Genes: 709991.5.peg.404

80. Phospholipase A2 (phosphatidylethanolamine, n-C16:0)
   Water + phosphatidylethanolamine (dihexadecanoyl, n-C16:0) -> proton + Hexadecanoate (n-C16:0) + 1-Acyl-sn-glycero-3-phosphoethanolamine (n-C16:0)  (cytosol)
   Genes: 709991.5.peg.404

81. Phospholipase A1 (phosphatidate, n-C16:0)
   Water + 1,2-dihexadecanoyl-sn-glycerol 3-phosphate -> Hexadecanoate (n-C16:0) + 2-hexadecanoyl-sn-glycerol 3-phosphate  (cytosol)
   Genes: 709991.5.peg.404

82. Phospholipase A2 (phosphatidate, n-C16:0)
   Water + 1,2-dihexadecanoyl-sn-glycerol 3-phosphate -> proton + Hexadecanoate (n-C16:0) + 1-hexadecanoyl-sn-glycerol 3-phosphate  (cytosol)
   Genes: 709991.5.peg.404

83. diacylglycerol kinase (n-C16:1)
   ATP + 1,2-Diacyl-sn-glycerol (dihexadec-9-enoyl, n-C16:1) -> proton + ADP + 1,2-dihexadec-9-enoyl-sn-glycerol 3-phosphate  (cytosol)
   Genes: 709991.5.peg.1667

84. CDP-diacylglycerol synthetase (n-C16:1), EC 2.7.7.41
   proton + CTP + 1,2-dihexadec-9-enoyl-sn-glycerol 3-phosphate -> Diphosphate + CDP-1,2-dihexadec-9-enoylglycerol  (cytosol)
   Genes: 709991.5.peg.517

85. Phosphatidylserine syntase (n-C16:1), EC 2.7.8.8
   CDP-1,2-dihexadec-9-enoylglycerol + L-serine -> proton + CMP + phosphatidylserine (dihexadec-9-enoyl, n-C16:1)  (cytosol)
   Genes: 709991.5.peg.3339

86. Phosphatidylserine decarboxylase (n-C16:1), EC 4.1.1.65
   proton + phosphatidylserine (dihexadec-9-enoyl, n-C16:1) -> carbon dioxide + phosphatidylethanolamine (dihexadec-9enoyl, n-C16:1)  (cytosol)
   Genes: 709991.5.peg.516

87. Phospholipase A1 (phosphatidylethanolamine, n-C16:1)
   Water + phosphatidylethanolamine (dihexadec-9enoyl, n-C16:1) -> proton + Hexadecenoate (n-C16:1) + 2-Acyl-sn-glycero-3-phosphoethanolamine (n-C16:1)  (cytosol)
   Genes: 709991.5.peg.404

88. Phospholipase A2 (phosphatidylethanolamine, n-C16:1)
   Water + phosphatidylethanolamine (dihexadec-9enoyl, n-C16:1) -> proton + Hexadecenoate (n-C16:1) + 1-Acyl-sn-glycero-3-phosphoethanolamine (n-C16:1)  (cytosol)
   Genes: 709991.5.peg.404

89. Phospholipase A1 (phosphatidate, n-C16:1)
   Water + 1,2-dihexadec-9-enoyl-sn-glycerol 3-phosphate -> Hexadecenoate (n-C16:1) + 2-hexadec-9-enoyl-sn-glycerol 3-phosphate  (cytosol)
   Genes: 709991.5.peg.404

90. Phospholipase A2 (phosphatidate, n-C16:1)
   Water + 1,2-dihexadec-9-enoyl-sn-glycerol 3-phosphate -> proton + Hexadecenoate (n-C16:1) + 1-hexadec-9-enoyl-sn-glycerol 3-phosphate  (cytosol)
   Genes: 709991.5.peg.404

91. diacylglycerol kinase (n-C18:0)
   1,2-Diacyl-sn-glycerol (dioctadecanoyl, n-C18:0) + ATP -> proton + ADP + 1,2-dioctadecanoyl-sn-glycerol 3-phosphate  (cytosol)
   Genes: 709991.5.peg.1667

92. CDP-diacylglycerol synthetase (n-C18:0), EC 2.7.7.41
   proton + CTP + 1,2-dioctadecanoyl-sn-glycerol 3-phosphate -> Diphosphate + CDP-1,2-dioctadecanoylglycerol  (cytosol)
   Genes: 709991.5.peg.517

93. Phosphatidylserine syntase (n-C18:0), EC 2.7.8.8
   CDP-1,2-dioctadecanoylglycerol + L-serine -> proton + CMP + phosphatidylserine (dioctadecanoyl, n-C18:0)  (cytosol)
   Genes: 709991.5.peg.3339

94. Phosphatidylserine decarboxylase (n-C18:0), EC 4.1.1.65
   proton + phosphatidylserine (dioctadecanoyl, n-C18:0) -> carbon dioxide + phosphatidylethanolamine (dioctadecanoyl, n-C18:0)  (cytosol)
   Genes: 709991.5.peg.516

95. Phospholipase A1 (phosphatidate, n-C18:0)
   Water + 1,2-dioctadecanoyl-sn-glycerol 3-phosphate -> octadecanoate (n-C18:0) + 2-octadecanoyl-sn-glycerol 3-phosphate  (cytosol)
   Genes: 709991.5.peg.404

96. Phospholipase A2 (phosphatidate, n-C18:0)
   Water + 1,2-dioctadecanoyl-sn-glycerol 3-phosphate -> proton + octadecanoate (n-C18:0) + 1-octadecanoyl-sn-glycerol 3-phosphate  (cytosol)
   Genes: 709991.5.peg.404

97. diacylglycerol kinase (n-C18:1)
   ATP + 1,2-Diacyl-sn-glycerol (dioctadec-11-enoyl, n-C18:1) -> proton + ADP + 1,2-dioctadec-11-enoyl-sn-glycerol 3-phosphate  (cytosol)
   Genes: 709991.5.peg.1667

98. CDP-diacylglycerol synthetase (n-C18:1), EC 2.7.7.41
   proton + CTP + 1,2-dioctadec-11-enoyl-sn-glycerol 3-phosphate -> Diphosphate + CDP-1,2-dioctadec-11-enoylglycerol  (cytosol)
   Genes: 709991.5.peg.517

99. Phosphatidylserine syntase (n-C18:1), EC 2.7.8.8
   CDP-1,2-dioctadec-11-enoylglycerol + L-serine -> proton + CMP + phosphatidylserine (dioctadec-11-enoyl, n-C18:1)  (cytosol)
   Genes: 709991.5.peg.3339

100. Phosphatidylserine decarboxylase (n-C18:1), EC 4.1.1.65
   proton + phosphatidylserine (dioctadec-11-enoyl, n-C18:1) -> carbon dioxide + phosphatidylethanolamine (dioctadec-11-enoyl, n-C18:1)  (cytosol)
   Genes: 709991.5.peg.516

101. Phospholipase A1 (phosphatidylethanolamine, n-C18:1)
   Water + phosphatidylethanolamine (dioctadec-11-enoyl, n-C18:1) -> proton + octadecenoate (n-C18:1) + 2-Acyl-sn-glycero-3-phosphoethanolamine (n-C18:1)  (cytosol)
   Genes: 709991.5.peg.404

102. Phospholipase A2 (phosphatidylethanolamine, n-C18:1)
   Water + phosphatidylethanolamine (dioctadec-11-enoyl, n-C18:1) -> proton + octadecenoate (n-C18:1) + 1-Acyl-sn-glycero-3-phosphoethanolamine (n-C18:1)  (cytosol)
   Genes: 709991.5.peg.404

103. Phospholipase A1 (phosphatidate, n-C18:1)
   Water + 1,2-dioctadec-11-enoyl-sn-glycerol 3-phosphate -> octadecenoate (n-C18:1) + 2-octadec-11-enoyl-sn-glycerol 3-phosphate  (cytosol)
   Genes: 709991.5.peg.404

104. Phospholipase A2 (phosphatidate, n-C18:1)
   Water + 1,2-dioctadec-11-enoyl-sn-glycerol 3-phosphate -> proton + octadecenoate (n-C18:1) + 1-octadec-11-enoyl-sn-glycerol 3-phosphate  (cytosol)
   Genes: 709991.5.peg.404

105. Glycerophosphodiester phosphodiesterase (Glycerophosphocholine), EC 3.1.4.2, 3.1.4.46
   Water + sn-Glycero-3-phosphocholine -> proton + Glycerol 3-phosphate + Choline  (cytosol)
   Genes: 709991.5.peg.3557 or 709991.5.peg.1247

106. Glycerophosphodiester phosphodiesterase (Glycerophosphoethanolamine), EC 3.1.4.2, 3.1.4.46
   Water + sn-Glycero-3-phosphoethanolamine -> proton + Glycerol 3-phosphate + Ethanolamine  (cytosol)
   Genes: 709991.5.peg.3557 or 709991.5.peg.1247

107. Glycerophosphodiester phosphodiesterase (Glycerophosphoglycerol), EC 3.1.4.46
   Water + Glycerophosphoglycerol -> proton + Glycerol + Glycerol 3-phosphate  (cytosol)
   Genes: 709991.5.peg.3557 or 709991.5.peg.1247

108. anteisoheptadecanoyl-Diacylglycerol kinase
   ATP + 1,2-Dianteisoheptadecanoyl-sn-glycerol -> proton + ADP + 1,2-dianteisoheptadecanoyl-sn-glycerol 3-phosphate (14-methyl-hexadecanoyl, anteiso-C17)  (cytosol)
   Genes: 709991.5.peg.1667

109. anteisopentadecanoyl-Diacylglycerol kinase
   ATP + 1,2-Dianteisopentadecanoyl-sn-glycerol -> proton + ADP + 1,2-dianteisopentadecanoyl-sn-glycerol 3-phosphate (12-methyl-tetradecanoyl, anteiso-C15)  (cytosol)
   Genes: 709991.5.peg.1667

110. anteisopentadecanoyl-phosphatidate cytidylyltransferase
   proton + CTP + 1,2-dianteisopentadecanoyl-sn-glycerol 3-phosphate (12-methyl-tetradecanoyl, anteiso-C15) -> Diphosphate + CDP-1,2-dianteisopentadecanoylglycerol (12-methyl-tetradecanoyl, anteiso-C15)  (cytosol)
   Genes: 709991.5.peg.517

111. anteisopentadecanoyl-CDPdiacylglycerol-serine O-phosphatidyltransferase
   CDP-1,2-dianteisopentadecanoylglycerol (12-methyl-tetradecanoyl, anteiso-C15) + L-serine -> proton + CMP + Phosphatidylserine (12-methyl-tetradecanoyl, anteiso-C15)  (cytosol)
   Genes: 709991.5.peg.3339

112. anteisopentadecanoyl-phosphatidylserine decarboxylase
   proton + Phosphatidylserine (12-methyl-tetradecanoyl, anteiso-C15) -> carbon dioxide + Phosphatidylethanolamine (12-methyl-tetradecanoyl, anteiso-C15)  (cytosol)
   Genes: 709991.5.peg.516

113. isoheptadecanoyl-Diacylglycerol kinase
   ATP + 1,2-Diisoheptadecanoyl-sn-glycerol -> proton + ADP + 1,2-diisoheptadecanoyl-sn-glycerol 3-phosphate (15-methyl-hexadecanoyl, iso-C17)  (cytosol)
   Genes: 709991.5.peg.1667

114. isohexadecanoyl-Diacylglycerol kinase
   ATP + 1,2-Diisohexadecanoyl-sn-glycerol -> proton + ADP + 1,2-diisohexadecanoyl-sn-glycerol 3-phosphate (14-methyl-pentadecanoyl, iso-C16)  (cytosol)
   Genes: 709991.5.peg.1667

115. isohexadecanoyl-phosphatidate cytidylyltransferase
   proton + CTP + 1,2-diisohexadecanoyl-sn-glycerol 3-phosphate (14-methyl-pentadecanoyl, iso-C16) -> Diphosphate + CDP-1,2-diisohexadecanoylglycerol (14-methyl-pentadecanoyl, iso-C16)  (cytosol)
   Genes: 709991.5.peg.517

116. isohexadecanoyl-CDPdiacylglycerol-serine O-phosphatidyltransferase
   CDP-1,2-diisohexadecanoylglycerol (14-methyl-pentadecanoyl, iso-C16) + L-serine -> proton + CMP + Phosphatidylserine (14-methyl-pentadecanoyl, iso-C16)  (cytosol)
   Genes: 709991.5.peg.3339

117. isohexadecanoyl-phosphatidylserine decarboxylase
   proton + Phosphatidylserine (14-methyl-pentadecanoyl, iso-C16) -> carbon dioxide + Phosphatidylethanolamine (14-methyl-pentadecanoyl, iso-C16)  (cytosol)
   Genes: 709991.5.peg.516

118. isopentadecanoyl-Diacylglycerol kinase
   ATP + 1,2-Diisopentadecanoyl-sn-glycerol -> proton + ADP + 1,2-diisopentadecanoyl-sn-glycerol 3-phosphate (13-methyl-tetradecanoyl, iso-C15)  (cytosol)
   Genes: 709991.5.peg.1667

119. isopentadecanoyl-phosphatidate cytidylyltransferase
   proton + CTP + 1,2-diisopentadecanoyl-sn-glycerol 3-phosphate (13-methyl-tetradecanoyl, iso-C15) -> Diphosphate + CDP-1,2-diisopentadecanoylglycerol (13-methyl-tetradecanoyl, iso-C15)  (cytosol)
   Genes: 709991.5.peg.517

120. isopentadecanoyl-CDPdiacylglycerol-serine O-phosphatidyltransferase
   CDP-1,2-diisopentadecanoylglycerol (13-methyl-tetradecanoyl, iso-C15) + L-serine -> proton + CMP + Phosphatidylserine (13-methyl-tetradecanoyl, iso-C15)  (cytosol)
   Genes: 709991.5.peg.3339

121. isopentadecanoyl-phosphatidylserine decarboxylase
   proton + Phosphatidylserine (13-methyl-tetradecanoyl, iso-C15) -> carbon dioxide + Phosphatidylethanolamine (13-methyl-tetradecanoyl, iso-C15)  (cytosol)
   Genes: 709991.5.peg.516

122. isotetradecanoyl-Diacylglycerol kinase
   ATP + 1,2-Diisotetradecanoyl-sn-glycerol -> proton + ADP + 1,2-diisotetradecanoyl-sn-glycerol 3-phosphate (12-methyl-tridecanoyl, iso-C14)  (cytosol)
   Genes: 709991.5.peg.1667

123. isotetradecanoyl-phosphatidate cytidylyltransferase
   proton + CTP + 1,2-diisotetradecanoyl-sn-glycerol 3-phosphate (12-methyl-tridecanoyl, iso-C14) -> Diphosphate + CDP-1,2-diisotetradecanoylglycerol (12-methyl-tridecanoyl, iso-C14)  (cytosol)
   Genes: 709991.5.peg.517

124. isotetradecanoyl-CDPdiacylglycerol-serine O-phosphatidyltransferase
   CDP-1,2-diisotetradecanoylglycerol (12-methyl-tridecanoyl, iso-C14) + L-serine -> proton + CMP + Phosphatidylserine (12-methyl-tridecanoyl, iso-C14)  (cytosol)
   Genes: 709991.5.peg.3339

125. isotetradecanoyl-phosphatidylserine decarboxylase
   proton + Phosphatidylserine (12-methyl-tridecanoyl, iso-C14) -> carbon dioxide + Phosphatidylethanolamine (12-methyl-tridecanoyl, iso-C14)  (cytosol)
   Genes: 709991.5.peg.516

126. Phospholipase A1 (phosphatidylglycerol, n-C12:0)
   Water + Phosphatidylglycerol (didodecanoyl, n-C12:0) -> proton + laurate + 2-Acyl-sn-glycero-3-phosphoglycerol (n-C12:0)  (cytosol)
   Genes: 709991.5.peg.404

127. Phospholipase A1 (phosphatidylglycerol, n-C14:0)
   Water + Phosphatidylglycerol (ditetradecanoyl, n-C14:0) -> proton + tetradecanoate (n-C14:0) + 2-Acyl-sn-glycero-3-phosphoglycerol (n-C14:0)  (cytosol)
   Genes: 709991.5.peg.404

128. Phospholipase A1 (phosphatidylglycerol, n-C14:1)
   Water + Phosphatidylglycerol (ditetradec-7-enoyl, n-C14:1) -> proton + tetradecenoate (n-C14:1) + 2-Acyl-sn-glycero-3-phosphoglycerol (n-C14:1)  (cytosol)
   Genes: 709991.5.peg.404

129. Phospholipase A1 (phosphatidylglycerol, n-C16:0)
   Water + Phosphatidylglycerol (dihexadecanoyl, n-C16:0) -> proton + Hexadecanoate (n-C16:0) + 2-Acyl-sn-glycero-3-phosphoglycerol (n-C16:0)  (cytosol)
   Genes: 709991.5.peg.404

130. Phospholipase A1 (phosphatidylglycerol, n-C16:1)
   Water + Phosphatidylglycerol (dihexadec-9-enoyl, n-C16:1) -> proton + Hexadecenoate (n-C16:1) + 2-Acyl-sn-glycero-3-phosphoglycerol (n-C16:1)  (cytosol)
   Genes: 709991.5.peg.404

131. Phospholipase A1 (phosphatidylglycerol, n-C18:1)
   Water + Phosphatidylglycerol (dioctadec-11-enoyl, n-C18:1) -> proton + octadecenoate (n-C18:1) + 2-Acyl-sn-glycero-3-phosphoglycerol (n-C18:1)  (cytosol)
   Genes: 709991.5.peg.404

132. Phospholipase A2 (phosphatidylglycerol, n-C12:0)
   Water + Phosphatidylglycerol (didodecanoyl, n-C12:0) -> proton + laurate + 1-Acyl-sn-glycero-3-phosphoglycerol (n-C12:0)  (cytosol)
   Genes: 709991.5.peg.404

133. Phospholipase A2 (phosphatidylglycerol, n-C14:0)
   Water + Phosphatidylglycerol (ditetradecanoyl, n-C14:0) -> proton + tetradecanoate (n-C14:0) + 1-Acyl-sn-glycero-3-phosphoglycerol (n-C14:0)  (cytosol)
   Genes: 709991.5.peg.404

134. Phospholipase A2 (phosphatidylglycerol, n-C14:1)
   Water + Phosphatidylglycerol (ditetradec-7-enoyl, n-C14:1) -> proton + tetradecenoate (n-C14:1) + 1-Acyl-sn-glycero-3-phosphoglycerol (n-C14:1)  (cytosol)
   Genes: 709991.5.peg.404

135. Phospholipase A2 (phosphatidylglycerol, n-C16:0)
   Water + Phosphatidylglycerol (dihexadecanoyl, n-C16:0) -> proton + Hexadecanoate (n-C16:0) + 1-Acyl-sn-glycero-3-phosphoglycerol (n-C16:0)  (cytosol)
   Genes: 709991.5.peg.404

136. Phospholipase A2 (phosphatidylglycerol, n-C16:1)
   Water + Phosphatidylglycerol (dihexadec-9-enoyl, n-C16:1) -> proton + Hexadecenoate (n-C16:1) + 1-Acyl-sn-glycero-3-phosphoglycerol (n-C16:1)  (cytosol)
   Genes: 709991.5.peg.404

137. Phospholipase A2 (phosphatidylglycerol, n-C18:1)
   Water + Phosphatidylglycerol (dioctadec-11-enoyl, n-C18:1) -> proton + octadecenoate (n-C18:1) + 1-Acyl-sn-glycero-3-phosphoglycerol (n-C18:1)  (cytosol)
   Genes: 709991.5.peg.404

Genes: 709991.5.peg.3750, 709991.5.peg.3191, 709991.5.peg.204, 709991.5.peg.1757, 709991.5.peg.2723, 709991.5.peg.997, 709991.5.peg.3524, 709991.5.peg.1667, 709991.5.peg.517, 709991.5.peg.1779, 709991.5.peg.3549, 709991.5.peg.3548, 709991.5.peg.3543, 709991.5.peg.3557, 709991.5.peg.1247, 709991.5.peg.404, 709991.5.peg.516, 709991.5.peg.3339

Subsystem: Glycerophospholipid metabolism